Glutathione metabolism in Salmonella enterica subsp. enterica serovar Typhimurium str. 798
Subsystem of Path2Models BMID000000141244, a genome-scale metabolic model of Salmonella enterica subsp. enterica serovar Typhimurium str. 798. It holds 22 reactions and 31 genes.
The model assigns no subsystems; reactions are grouped by the KEGG pathway of their KEGG reaction, so a group may be only a fragment of its pathway. Arrows are two-way because the pipeline did not curate directions.

1. D-glucose-6-phosphate:NADP+ 1-oxidoreductase (MNXR2456_i), EC 1.1.1.49
   H(+) + 6-O-phosphono-D-glucono-1,5-lactone + NADPH <-> NADP(+) + beta-D-glucose 6-phosphate(2-)  (intracellular)
   Genes: UMN798_1987 or MetaCyc_GH9O_1280_MONOMER

2. 6-phospho-D-gluconate:NADP+ 2-oxidoreductase (decarboxylating) (MNXR2793_i), EC 1.1.1.-, 1.1.1.44
   CO(2) + D-ribulose 5-phosphate(2-) + NADPH <-> 6-phosphonatooxy-D-gluconate + NADP(+)  (intracellular)
   Genes: UMN798_2248 or MetaCyc_GH9O_949_MONOMER

3. Isocitrate:NADP+ oxidoreductase (decarboxylating) (MNXR31729_i), EC 1.1.1.42
   CO(2) + 2-oxoglutarate + NADPH <-> NADP(+) + isocitrate(3-)  (intracellular)
   Genes: UMN798_1286

4. glutathione:NADP+ oxidoreductase (MNXR2826_i), EC 1.6.4.2, 1.8.1.7
   H(+) + glutathione disulfide(2-) + NADPH <-> NADP(+) + 2 glutathione  (intracellular)
   Genes: UMN798_3902 or MetaCyc_GH9O_4455_MONOMER

5. glutathione:hydrogen-peroxide oxidoreductase (MNXR2828_i), EC 1.11.1.9
   hydrogen peroxide + 2 glutathione <-> glutathione disulfide(2-) + 2 H2O  (intracellular)
   Genes: UMN798_1397 or MetaCyc_GH9O_1993_MONOMER

6. glutathione:lipid-hydroperoxide oxidoreductase (MNXR59453_i), EC 1.11.1.12
   lipid + glutathione disulfide(2-) + 2 H2O <-> alkyl hydroperoxide + 2 glutathione  (intracellular)
   Genes: MetaCyc_GH9O_1993_MONOMER

7. gamma-L-glutamyl-L-cysteine:glycine ligase (ADP-forming) (MNXR2832_i), EC 6.3.2.3
   H(+) + glutathione + ADP + phosphate <-> glycine + ATP + L-gamma-glutamyl-L-cysteinate(1-)  (intracellular)
   Genes: UMN798_3364 or MetaCyc_GH9O_3850_MONOMER

8. L-glutamate:L-cysteine gamma-ligase (ADP-forming) (MNXR32879_i), EC 6.3.2.2
   H(+) + L-gamma-glutamyl-L-cysteinate(1-) + ADP + phosphate <-> ATP + L-cysteine zwitterion + L-glutamate  (intracellular)
   Genes: UMN798_3062 or MetaCyc_GH9O_3495_MONOMER

9. L-cysteinylglycine dipeptidase (MNXR718_i), EC 3.4.11.1, 3.4.11.2, 3.4.11.23, 3.4.13.-, 3.4.13.18, 3.4.13.3
   H2O + L-cysteinylglycine <-> glycine + L-cysteine zwitterion  (intracellular)
   Genes: UMN798_1097 or UMN798_4847 or UMN798_2739 or UMN798_0347 or MetaCyc_GH9O_3279_MONOMER

10. R04951 (MNXR15854_i), EC 3.4.11.1, 3.4.11.2, 3.4.11.23, 3.4.13.-
   H2O + R-S-Cysteinylglycine <-> S-alkyl-L-cysteine + glycine  (intracellular)
   Genes: UMN798_1097 or UMN798_4847 or UMN798_2739 or UMN798_0347

11. (5-Glutamyl)-peptide:amino-acid 5-glutamyltransferase (MNXR48635_i), EC 2.3.2.2
   H2O + R-S-Glutathione <-> H(+) + R-S-Cysteinylglycine + L-glutamate  (intracellular)
   Genes: UMN798_3855

12. glutathione gamma-glutamylaminopeptidase (MNXR31648_i), EC 2.3.2.2, 3.4.11.4, 3.4.19.13
   H2O + glutathione <-> L-cysteinylglycine + L-glutamate  (intracellular)
   Genes: UMN798_3855

13. glutathione:L-amino-acid 5-glutamyltransferase (MNXR54737_i), EC 2.3.2.2
   H(+) + an L-amino acid + glutathione <-> 5-L-glutamyl amino acid + L-cysteinylglycine  (intracellular)
   Genes: UMN798_3855 or MetaCyc_GH9O_4401_MONOMER

14. (5-L-Glutamyl)-L-amino-acid 5-glutamyltransferase (cyclizing) (MNXR54280_i), EC 2.3.2.4
   H(+) + an L-amino acid + 5-oxo-L-prolinate <-> 5-L-glutamyl amino acid  (intracellular)

15. 5-oxo-L-proline amidohydrolase (ATP-hydrolysing) (MNXR33124_i), EC 3.5.2.9
   2 H2O + ATP + 5-oxo-L-prolinate <-> H(+) + ADP + L-glutamate + phosphate  (intracellular)

16. RX:glutathione R-transferase (MNXR51629_i), EC 2.5.1.18
   hexyl group + R-S-Glutathione <-> glutathione + RX  (intracellular)
   Genes: UMN798_1510 or UMN798_2535 or UMN798_4625

17. gamma-L-glutamyl-L-cysteinyl-glycine:spermidine ligase (ADP-forming) (MNXR2823_i), EC 6.3.1.8, 6.3.1.9
   H(+) + glutathionylspermidinium(2+) + ADP + phosphate <-> spermidine(3+) + ATP + glutathione  (intracellular)
   Genes: UMN798_3414 or MetaCyc_GH9O_3911_MONOMER

18. gamma-L-glutamyl-L-cysteinyl-glycine:spermidine amidase (MNXR2822_i), EC 3.5.1.-, 3.5.1.78
   spermidine(3+) + glutathione <-> glutathionylspermidinium(2+) + H2O  (intracellular)
   Genes: UMN798_3414 or MetaCyc_GH9O_3911_MONOMER

19. S-adenosylmethioninamine:putrescine 3-aminopropyltransferase (MNXR4892_i), EC 2.5.1.16
   H(+) + spermidine(3+) + 5'-S-methyl-5'-thioadenosine <-> putrescine + S-adenosylmethioninaminium  (intracellular)
   Genes: UMN798_0185 or MetaCyc_GH9O_204_MONOMER

20. S-adenosylmethioninamine:spermidine 3-aminopropyltransferase (MNXR4895_i), EC 2.5.1.16, 2.5.1.22
   H(+) + 5'-S-methyl-5'-thioadenosine + spermine(4+) <-> spermidine(3+) + S-adenosylmethioninaminium  (intracellular)
   Genes: UMN798_0185

21. S-adenosylmethioninamine:cadaverine 3-aminopropyltransferase (MNXR60752_i), EC 2.5.1.16
   H(+) + 5'-S-methyl-5'-thioadenosine + aminopropylcadaverine <-> S-adenosylmethioninaminium + cadaverine  (intracellular)
   Genes: UMN798_0185

22. L-ornithine carboxy-lyase (putrescine-forming) (MNXR3986_i), EC 4.1.1.17
   H(+) + L-ornithinium(1+) <-> putrescine + CO(2)  (intracellular)
   Genes: UMN798_0759 or UMN798_3384 or MetaCyc_GH9O_2833_MONOMER or MetaCyc_GH9O_3872_MONOMER

Genes: UMN798_2248, MetaCyc_GH9O_949_MONOMER, UMN798_1987, MetaCyc_GH9O_1280_MONOMER, UMN798_0185, MetaCyc_GH9O_204_MONOMER, UMN798_0759, UMN798_3384, MetaCyc_GH9O_2833_MONOMER, MetaCyc_GH9O_3872_MONOMER, UMN798_1097, UMN798_4847, UMN798_2739, UMN798_0347, UMN798_3855, UMN798_1397, MetaCyc_GH9O_1993_MONOMER, UMN798_1286, UMN798_3364, MetaCyc_GH9O_3850_MONOMER, UMN798_3062, MetaCyc_GH9O_3495_MONOMER, MetaCyc_GH9O_3279_MONOMER, MetaCyc_GH9O_4401_MONOMER, UMN798_1510, UMN798_2535, UMN798_4625, UMN798_3414, MetaCyc_GH9O_3911_MONOMER, UMN798_3902, MetaCyc_GH9O_4455_MONOMER